One subsystem of GCM_P1_P3 (itsamit/GCM), a genome-scale metabolic model of an organism or community that the file does not name: 7 reactions and 7 genes.
The model file names no subsystems; reactions are grouped by the subsystem or pathway that their identifiers have in BiGG, VMH, KEGG or MetaCyc, so a group may be only a fragment of its pathway.

- ATP + Acetate <-> Acetylphosphate + ADP in the c0ml. ATP:acetate phosphotransferase (EC 2.7.2.1, 2.7.2.15), encoded by fig|6666666.1000594.peg.692.
- Phosphate + Acetyl-CoA <-> CoA + Acetylphosphate in the c0ml. acetyl CoA phosphate acetyltransferase (EC 2.3.1.8), encoded by fig|6666666.1000594.peg.691.
- Sulfoacetaldehyde + Phosphate <-> Sulfite + Acetylphosphate in the c0ml. acetyl phosphate sulfite S acetyltransferase acyl phosphate hydrolysing 2 oxoethyl forming (EC 2.3.3.15), encoded by fig|6666666.1000594.peg.1863.
- L-Arginine + Taurine <-> Taurocyamine + Ornithine in the c0ml. L-arginine:taurine amidinotransferase (EC 2.1.4.1), encoded by fig|6666666.1000594.peg.2145.
- ATP + Acetate <-> Acetylphosphate + ADP in the c0csp. ATP:acetate phosphotransferase (EC 2.7.2.1, 2.7.2.15), encoded by fig|6666666.1000126.peg.1851.
- Phosphate + Acetyl-CoA <-> CoA + Acetylphosphate in the c0csp. acetyl CoA phosphate acetyltransferase (EC 2.3.1.8), encoded by fig|6666666.1000126.peg.1850.
- L-Arginine + Taurine <-> Taurocyamine + Ornithine in the c0csp. L-arginine:taurine amidinotransferase (EC 2.1.4.1), encoded by fig|6666666.1000126.peg.1007.

Genes: fig|6666666.1000594.peg.692, fig|6666666.1000594.peg.2145, fig|6666666.1000594.peg.691, fig|6666666.1000594.peg.1863, fig|6666666.1000126.peg.1851, fig|6666666.1000126.peg.1007, fig|6666666.1000126.peg.1850

Subsystem: Taurine and hypotaurine metabolism